model (O2U/Lepto-Gluc-Metab): Valine, leucine and isoleucine degradation
Organism: an organism or community that the file does not name
4 reactions and 16 genes.
The model file names no subsystems; reactions are grouped by the subsystem or pathway that their identifiers have in BiGG, VMH, KEGG or MetaCyc, so a group may be only a fragment of its pathway.
The model names genes by KEGG entries, such as lib:E4T55_02095. These are probably homologs, not this organism's own genes.

- Isovaleryl-CoA + FAD -> Dimethylacryloyl-CoA + FADH2 in the cytosol. Isovaleryl-Coa Dehydrogenase (EC 1.3.8.4, 1.3.99.10, 1.3.99.3), encoded by lib:E4T55_02095 or lbj:LBJ_1648 or lbj:LBJ_2467 or lbj:LBJ_1583 or lbj:LBJ_2860 or lbi:LEPBI_I1259 or porl:BG023_112656 or laj:A0128_11770 or lbj:LBJ_0568 or lbj:LBJ_2429.
- ATP + H2CO3 + Dimethylacryloyl-CoA <-> 3-Methylglutaconyl-CoA + ADP + Phosphate + H+ in the cytosol. Beta-Methylcrotonyl-Coa Carboxylase (EC 6.4.1.4), encoded by lbj:LBJ_1713 or lwl:FHG68_17400 or lmay:DPV73_03330 or pmy:Pmen_2030.
- H2O + 3-Methylglutaconyl-CoA -> HMG-CoA in the cytosol. Methylglutaconyl-Coa Hydratase (EC 4.2.1.18), encoded by lbl:LBL_3017.
- L-Leucine + 2-Oxoglutarate -> 4MOP + L-Glutamate in the cytosol. BRANCHED-CHAINAMINOTRANSFERLEU-RXN (EC 2.6.1.42, 2.6.1.6, 2.6.1.67), encoded by lbj:LBJ_0002.

Genes: lib:E4T55_02095, lbj:LBJ_1648, lbj:LBJ_2467, lbj:LBJ_1583, lbj:LBJ_2860, lbi:LEPBI_I1259, porl:BG023_112656, laj:A0128_11770, lbj:LBJ_0568, lbj:LBJ_2429, lbj:LBJ_1713, lwl:FHG68_17400, lmay:DPV73_03330, pmy:Pmen_2030, lbj:LBJ_0002, lbl:LBL_3017